Heme synthesis in Streptococcus pneumoniae MNZ14
Subsystem of AGORA2 Streptococcus pneumoniae MNZ14, a genome-scale metabolic model of Streptococcus pneumoniae MNZ14, version 2.01. It holds 7 reactions and 2 genes.

1. Ferrochelatase, Cytosol
   Fe2+ + Protoporphyrin -> 2 H+ + Protoheme  (cytosol)
   Genes: SP4UMMC_RS0107510
   MetaNetX MNXR70157

2. glutamate-1-semialdehyde aminotransferase, EC 5.4.3.8
   L-Glutamate 1-semialdehyde <-> 5-Amino-4-oxopentanoate  (cytosol)
   MetaNetX MNXR2422

3. Porphobilinogen Synthase, EC 4.2.1.24
   2 5-Amino-4-oxopentanoate -> 2 H2O + H+ + Porphobilinogen  (cytosol)
   Rhea 24067; KEGG R00036; MetaNetX MNXR103095

4. Hydroxymethylbilane Synthase, EC 2.5.1.61, 4.3.1.8
   H2O + 4 Porphobilinogen -> Hydroxymethylbilane + 4 Ammonium  (cytosol)
   Rhea 13188; KEGG R00084; MetaNetX MNXR100658

5. Uroporphyrinogen-Iii Synthase, EC 4.2.1.75
   Hydroxymethylbilane -> H2O + Uroporphyrinogen III  (cytosol)
   KEGG R03165; MetaNetX MNXR105139

6. Uroporphyrinogen Decarboxylase (Uroporphyrinogen Iii), EC 4.1.1.37
   4 H+ + Uroporphyrinogen III -> 4 CO2 + Coproporphyrinogen III  (cytosol)
   KEGG R03197; MetaNetX MNXR105140

7. Coproporphyrinogen Oxidase (O2 Required), EC 1.3.3.3
   Coproporphyrinogen III + 2 H+ + O2 -> 2 CO2 + 2 H2O + Protoporphyrinogen IX  (cytosol)
   Genes: SP4UMMC_RS0108310
   Rhea 18260; KEGG R03220; MetaNetX MNXR96880

Genes: SP4UMMC_RS0108310, SP4UMMC_RS0107510